Pathway: Metabolic pathways - Mesorhizobium onobrychidis (part 9 of 9)
KEGG pathway moh01100
Organism: Mesorhizobium onobrychidis (Prokaryotes > Bacteria > Alphaproteobacteria > Mesorhizobium)
The steps and any description are KEGG's general ones. This genome's genes are matched to them by orthology.

## Further reactions
* Pyridoxal <=> Pyridoxine. Pyridoxine + Oxygen <=> Pyridoxal + Hydrogen peroxide (R01711, EC 1.4.3.5). Catalysed by pyridoxamine 5'-phosphate oxidase: pdxH.
* (R)-S-Lactoylglutathione <=> (R)-Lactate. (R)-S-Lactoylglutathione + H2O <=> Glutathione + (R)-Lactate (R01736, EC 3.1.2.6). Catalysed by hydroxyacylglutathione hydrolase: gloB (IHQ72_07295), IHQ72_12000.
* O-Acetyl-L-homoserine <=> L-Homoserine. Acetyl-CoA + L-Homoserine <=> CoA + O-Acetyl-L-homoserine (R01776, EC 2.3.1.31). Catalysed by homoserine O-acetyltransferase/O-succinyltransferase: IHQ72_07320.
* Quinate <=> 3-Dehydroquinate. Quinate + NAD+ <=> 3-Dehydroquinate + NADH + H+ (R01872, EC 1.1.1.24). Catalysed by quinate/shikimate dehydrogenase (NAD+): IHQ72_13525.
* D-Glucosamine <=> D-Glucosamine 6-phosphate. ATP + D-Glucosamine <=> ADP + D-Glucosamine 6-phosphate (R01961, EC 2.7.1.8). Catalysed by glucosamine kinase: IHQ72_03050.
* O-Acetyl-L-homoserine <=> L-Homocysteine. O-Acetyl-L-homoserine + Thiosulfate + Thioredoxin + H+ <=> L-Homocysteine + Sulfite + Thioredoxin disulfide + Acetate (R02026). Catalysed by O-acetylhomoserine (thiol)-lyase: IHQ72_23815.
* Imidazole-4-acetaldehyde <=> Imidazole-4-acetate. Imidazole-4-acetaldehyde + NAD+ + H2O <=> Imidazole-4-acetate + NADH + H+ (R04065, EC 1.2.1.3). Catalysed by aldehyde dehydrogenase (NAD+): IHQ72_03005, IHQ72_21195, IHQ72_30235, IHQ72_30515.
* N-Methylhistamine <=> Methylimidazole acetaldehyde. N-Methylhistamine + H2O + Oxygen <=> Methylimidazole acetaldehyde + Ammonia + Hydrogen peroxide (R04674, EC 1.4.3.4). Catalysed by monoamine oxidase: IHQ72_04190, IHQ72_06825.
* Mannitol <=> D-Mannitol 1-phosphate. D-Mannitol 1-phosphate + H2O <=> Mannitol + Orthophosphate (R02167, EC 3.1.3.22). Catalysed by mannitol-1-/sugar-/sorbitol-6-phosphatase: IHQ72_05335.
* Nicotinamide-beta-riboside <=> Nicotinamide. Nicotinamide-beta-riboside + Orthophosphate <=> Nicotinamide + alpha-D-Ribose 1-phosphate (R02294, EC 2.4.2.1). Catalysed by purine-nucleoside phosphorylase: IHQ72_09780; purine-nucleoside phosphorylase: IHQ72_20205.
* Nicotinamide-beta-riboside <=> Nicotinamide D-ribonucleotide. Nicotinamide D-ribonucleotide + H2O <=> Nicotinamide-beta-riboside + Orthophosphate (R02323, EC 3.1.3.5). Catalysed by 5'/3'-nucleotidase: surE; 5'-nucleotidase / UDP-sugar diphosphatase: IHQ72_10280.
* Nicotinamide D-ribonucleotide <=> NAD+. NAD+ + H2O <=> AMP + Nicotinamide D-ribonucleotide (R00103, EC 3.6.1.22, 3.6.1.9). Catalysed by NAD+ diphosphatase: nudC; nucleoside triphosphate diphosphatase: mazG.
* Nicotinamide D-ribonucleotide <=> NAD+. ATP + Nicotinamide D-ribonucleotide <=> Diphosphate + NAD+ (R00137, EC 2.7.7.18). Catalysed by nicotinate-nucleotide adenylyltransferase: IHQ72_05615.
* Nicotinamide D-ribonucleotide <=> Nicotinate D-ribonucleotide. Nicotinamide D-ribonucleotide + H2O <=> Nicotinate D-ribonucleotide + Ammonia (R02322, EC 3.5.1.42). Catalysed by nicotinamide-nucleotide amidase: IHQ72_22120.
* L-Rhamnose <=> L-Rhamnulose (R02437, EC 5.3.1.14). Catalysed by L-rhamnose isomerase / sugar isomerase: rhaI (IHQ72_35000).
* 2-Dehydro-3-deoxy-L-rhamnonate <=> 2,4-Diketo-3-deoxy-L-fuconate. 2-Dehydro-3-deoxy-L-rhamnonate + NAD+ <=> 2,4-Diketo-3-deoxy-L-fuconate + NADH + H+ (R11339, EC 1.1.1.401). Catalysed by 2-dehydro-3-deoxy-L-rhamnonate dehydrogenase (NAD+): IHQ72_01000.
* 2,4-Diketo-3-deoxy-L-fuconate <=> (S)-Lactate. 2,4-Diketo-3-deoxy-L-fuconate + H2O <=> (S)-Lactate + Pyruvate (R10691, EC 3.7.1.26). Catalysed by 2,4-didehydro-3-deoxy-L-rhamnonate hydrolase: IHQ72_03015.
* Deoxycytidine <=> Deoxyuridine. Deoxycytidine + H2O <=> Deoxyuridine + Ammonia (R02485, EC 3.5.4.5). Catalysed by cytidine deaminase: cdd.
* Deoxyuridine <=> dUMP. ATP + Deoxyuridine <=> ADP + dUMP (R02099, EC 2.7.1.21). Catalysed by thymidine kinase: IHQ72_11680.
* Deoxyuridine <=> dUMP. dUMP + H2O <=> Deoxyuridine + Orthophosphate (R02102, EC 3.1.3.5, 3.1.3.89). Catalysed by 5'/3'-nucleotidase: surE; 5'-nucleotidase: IHQ72_26070; 5'-nucleotidase / UDP-sugar diphosphatase: IHQ72_10280.
* Deoxyuridine <=> Uracil. Deoxyuridine + Orthophosphate <=> Uracil + 2-Deoxy-D-ribose 1-phosphate (R02484, EC 2.4.2.4, 2.4.2.1). Catalysed by thymidine phosphorylase: deoA; purine-nucleoside phosphorylase: IHQ72_09780; purine-nucleoside phosphorylase: IHQ72_20205.
* (R)-Lactaldehyde <=> Methylglyoxal. (R)-Lactaldehyde + NAD+ <=> Methylglyoxal + NADH + H+ (R02527, EC 1.1.1.79). Catalysed by glyoxylate/hydroxypyruvate reductase: IHQ72_00350, IHQ72_07730, IHQ72_21090.
* (R)-S-Lactoylglutathione <=> Methylglyoxal. (R)-S-Lactoylglutathione <=> Glutathione + Methylglyoxal (R02530, EC 4.4.1.5). Catalysed by lactoylglutathione lyase: IHQ72_20215, gloA (IHQ72_23115).
* beta-D-Fructose 6-phosphate <=> alpha-D-Glucose 6-phosphate. alpha-D-Glucose 6-phosphate <=> beta-D-Fructose 6-phosphate (R02740, EC 5.3.1.9). Catalysed by glucose-6-phosphate isomerase: pgi; glucose-6-phosphate isomerase, archaeal: IHQ72_14020.
* 2-Deoxy-D-ribose 1-phosphate <=> 2-Deoxy-D-ribose 5-phosphate (R02749, EC 5.4.2.7). Catalysed by phosphopentomutase: IHQ72_35425.
* 2-Deoxy-D-ribose 5-phosphate <=> D-Glyceraldehyde 3-phosphate. 2-Deoxy-D-ribose 5-phosphate <=> D-Glyceraldehyde 3-phosphate + Acetaldehyde (R01066, EC 4.1.2.4). Catalysed by deoxyribose-phosphate aldolase: deoC (IHQ72_03000).
* 2-Deoxy-D-ribose 5-phosphate <=> Deoxyribose. 2-Deoxy-D-ribose 5-phosphate + ADP <=> Deoxyribose + ATP (R02750, EC 2.7.1.15). Catalysed by ribokinase: IHQ72_09535, IHQ72_15510, rbsK, IHQ72_29035.
* 3-Oxoacyl-[acyl-carrier protein] <=> (3R)-3-Hydroxyacyl-[acyl-carrier protein]. (3R)-3-Hydroxyacyl-[acyl-carrier protein] + NADP+ <=> 3-Oxoacyl-[acyl-carrier protein] + NADPH + H+ (R02767, EC 1.1.1.100). Catalysed by 3-oxoacyl-[acyl-carrier protein] reductase: IHQ72_05540, IHQ72_08520, IHQ72_09725, IHQ72_11570, IHQ72_14655, IHQ72_16730, IHQ72_20060, IHQ72_21430, IHQ72_23670, fabG, IHQ72_31330, IHQ72_33595.
* (3R)-3-Hydroxyacyl-[acyl-carrier protein] <=> trans-2,3-Dehydroacyl-[acyl-carrier protein]. (3R)-3-Hydroxyacyl-[acyl-carrier protein] <=> trans-2,3-Dehydroacyl-[acyl-carrier protein] + H2O (R10208, EC 4.2.1.59). Catalysed by 3-hydroxyacyl-[acyl-carrier protein] dehydratase / trans-2-decenoyl-[acyl-carrier protein] isomerase: fabA; 3-hydroxyacyl-[acyl-carrier-protein] dehydratase: fabZ.
* UDP-N-acetylmuramoyl-L-alanine <=> UDP-N-acetylmuramoyl-L-alanyl-D-glutamate. ATP + UDP-N-acetylmuramoyl-L-alanine + D-Glutamate <=> ADP + Orthophosphate + UDP-N-acetylmuramoyl-L-alanyl-D-glutamate (R02783, EC 6.3.2.9). Catalysed by UDP-N-acetylmuramoylalanine--D-glutamate ligase: IHQ72_16875.
* UDP-N-acetylmuramoyl-L-alanyl-gamma-D-glutamyl-L-lysine <=> UDPMurNAc(oyl-L-Ala-D-gamma-Glu-L-Lys-D-Ala-D-Ala). ATP + UDP-N-acetylmuramoyl-L-alanyl-gamma-D-glutamyl-L-lysine + D-Alanyl-D-alanine <=> ADP + Orthophosphate + UDPMurNAc(oyl-L-Ala-D-gamma-Glu-L-Lys-D-Ala-D-Ala) (R04573, EC 6.3.2.10). Catalysed by UDP-N-acetylmuramoyl-tripeptide--D-alanyl-D-alanine ligase: IHQ72_16865.
* UDPMurNAc(oyl-L-Ala-D-gamma-Glu-L-Lys-D-Ala-D-Ala) <=> MurAc(oyl-L-Ala-D-gamma-Glu-L-Lys-D-Ala-D-Ala)-diphospho-undecaprenol. UDPMurNAc(oyl-L-Ala-D-gamma-Glu-L-Lys-D-Ala-D-Ala) + di-trans,poly-cis-Undecaprenyl phosphate <=> UMP + MurAc(oyl-L-Ala-D-gamma-Glu-L-Lys-D-Ala-D-Ala)-diphospho-undecaprenol (R05629, EC 2.7.8.13). Catalysed by phospho-N-acetylmuramoyl-pentapeptide-transferase: IHQ72_16870.
* MurAc(oyl-L-Ala-D-gamma-Glu-L-Lys-D-Ala-D-Ala)-diphospho-undecaprenol <=> Undecaprenyl-diphospho-N-acetylmuramoyl-(N-acetylglucosamine)-L-alanyl-gamma-D-glutamyl-L-lysyl-D-alanyl-D-alanine. MurAc(oyl-L-Ala-D-gamma-Glu-L-Lys-D-Ala-D-Ala)-diphospho-undecaprenol + UDP-N-acetyl-alpha-D-glucosamine <=> Undecaprenyl-diphospho-N-acetylmuramoyl-(N-acetylglucosamine)-L-alanyl-gamma-D-glutamyl-L-lysyl-D-alanyl-D-alanine + UDP (R05662, EC 2.4.1.227). Catalysed by UDP-N-acetylglucosamine--N-acetylmuramyl-(pentapeptide) pyrophosphoryl-undecaprenol N-acetylglucosamine transferase: murG.
* XTP <=> Xanthosine 5'-phosphate. XTP + H2O <=> Xanthosine 5'-phosphate + Diphosphate (R02720, EC 3.6.1.66). Catalysed by XTP/dITP diphosphohydrolase: rdgB.
* 5-Hydroxyindoleacetaldehyde <=> Serotonin. Serotonin + H2O + Oxygen <=> 5-Hydroxyindoleacetaldehyde + Ammonia + Hydrogen peroxide (R02908, EC 1.4.3.4). Catalysed by monoamine oxidase: IHQ72_04190, IHQ72_06825.
* Pantetheine <=> Pantetheine 4'-phosphate. ATP + Pantetheine <=> ADP + Pantetheine 4'-phosphate (R02971, EC 2.7.1.33). Catalysed by type I pantothenate kinase: IHQ72_01830.
* 3-Mercaptolactate <=> Mercaptopyruvate. 3-Mercaptolactate + NAD+ <=> Mercaptopyruvate + NADH + H+ (R03104, EC 1.1.1.27). Catalysed by L-lactate dehydrogenase: IHQ72_19560.
* UDP-N-acetylmuramoyl-L-alanine <=> UDP-N-acetylmuramate. ATP + UDP-N-acetylmuramate + L-Alanine <=> ADP + Orthophosphate + UDP-N-acetylmuramoyl-L-alanine (R03193, EC 6.3.2.8). Catalysed by UDP-N-acetylmuramate--alanine ligase: IHQ72_16890.
* 4-Trimethylammoniobutanal <=> 4-Trimethylammoniobutanoate. 4-Trimethylammoniobutanal + NAD+ + H2O <=> 4-Trimethylammoniobutanoate + NADH + H+ (R03283, EC 1.2.1.3). Catalysed by aldehyde dehydrogenase (NAD+): IHQ72_03005, IHQ72_21195, IHQ72_30235, IHQ72_30515.
* 2-Carboxy-2,5-dihydro-5-oxofuran-2-acetate <=> 3-Carboxy-cis,cis-muconate (R03307, EC 5.5.1.2). Catalysed by 3-carboxy-cis,cis-muconate cycloisomerase: IHQ72_13490.
* 3-Carboxy-cis,cis-muconate <=> 3,4-Dihydroxybenzoate. 3,4-Dihydroxybenzoate + Oxygen <=> 3-Carboxy-cis,cis-muconate (R01631, EC 1.13.11.3). Catalysed by protocatechuate 3,4-dioxygenase, alpha subunit: pcaG (IHQ72_13495); protocatechuate 3,4-dioxygenase, beta subunit: pcaH (IHQ72_13500).
* 2-Carboxy-2,5-dihydro-5-oxofuran-2-acetate <=> 2-Oxo-2,3-dihydrofuran-5-acetate. 2-Carboxy-2,5-dihydro-5-oxofuran-2-acetate <=> 2-Oxo-2,3-dihydrofuran-5-acetate + CO2 (R03470, EC 4.1.1.44). Catalysed by 4-carboxymuconolactone decarboxylase: IHQ72_09700, pcaC (IHQ72_13505), IHQ72_29335.
* 2',3'-Cyclic AMP <=> 3'-AMP. 2',3'-Cyclic AMP + H2O <=> 3'-AMP (R03537, EC 3.1.4.16). Catalysed by 2',3'-cyclic-nucleotide 2'-phosphodiesterase: IHQ72_05835.
* 3'-AMP <=> Adenosine. 3'-AMP + H2O <=> Adenosine + Orthophosphate (R01562, EC 3.1.3.6). Catalysed by 5'/3'-nucleotidase: surE.
* 2',3'-Cyclic UMP <=> 3'-UMP. 2',3'-Cyclic UMP + H2O <=> 3'-UMP (R03538, EC 3.1.4.16). Catalysed by 2',3'-cyclic-nucleotide 2'-phosphodiesterase: IHQ72_05835.
* 3'-UMP <=> Uridine. 3'-UMP + H2O <=> Uridine + Orthophosphate (R01877, EC 3.1.3.6). Catalysed by 5'/3'-nucleotidase: surE.
* Carbamate <=> Carbamoyl phosphate. ATP + Carbamate <=> ADP + Carbamoyl phosphate (R01395, EC 6.3.5.5). Catalysed by carbamoyl-phosphate synthase large subunit: carB; carbamoyl-phosphate synthase small subunit: carA.
* L-Selenocysteine <=> L-Alanine + Hydrogen selenide. L-Selenocysteine + Reduced acceptor <=> Hydrogen selenide + L-Alanine + Acceptor (R03599, EC 4.4.1.16). Catalysed by cysteine desulfurase / selenocysteine lyase: IHQ72_23580.
* Hydrogen selenide <=> Selenophosphoric acid. ATP + Hydrogen selenide + H2O <=> AMP + Selenophosphoric acid + Orthophosphate (R03595, EC 2.7.9.3). Catalysed by selenide, water dikinase: selD (IHQ72_10685).
* Selenophosphoric acid <=> L-Selenocysteinyl-tRNA(Sec). L-Seryl-tRNA(Sec) + Selenophosphoric acid <=> L-Selenocysteinyl-tRNA(Sec) + Orthophosphate (R08219, EC 2.9.1.1). Catalysed by L-seryl-tRNA(Ser) seleniumtransferase: IHQ72_10660.
* Aminoacetone <=> Methylglyoxal. Aminoacetone + H2O + Oxygen <=> Methylglyoxal + Ammonia + Hydrogen peroxide (R02529, EC 1.4.3.4). Catalysed by monoamine oxidase: IHQ72_04190, IHQ72_06825.
* Phylloquinone <=> Phylloquinol. Phylloquinone + NADH + H+ <=> Phylloquinol + NAD+ (R03816, EC 1.6.5.2). Catalysed by NAD(P)H dehydrogenase (quinone): IHQ72_14545; NAD(P)H dehydrogenase (quinone): IHQ72_17345, IHQ72_33435.
* Glutaminyl-tRNA <=> L-Glutamyl-tRNA(Gln). Glutaminyl-tRNA + L-Glutamate + Orthophosphate + ADP <=> L-Glutamyl-tRNA(Gln) + L-Glutamine + ATP + H2O (R03905, EC 6.3.5.7). Catalysed by aspartyl-tRNA(Asn)/glutamyl-tRNA(Gln) amidotransferase subunit A: IHQ72_09085, gatA (IHQ72_20560); aspartyl-tRNA(Asn)/glutamyl-tRNA(Gln) amidotransferase subunit B: gatB (IHQ72_22995); aspartyl-tRNA(Asn)/glutamyl-tRNA(Gln) amidotransferase subunit C: gatC (IHQ72_20550).
* 2',3'-Cyclic CMP <=> 3'-CMP. 2',3'-Cyclic CMP + H2O <=> 3'-CMP (R03929, EC 3.1.4.16). Catalysed by 2',3'-cyclic-nucleotide 2'-phosphodiesterase: IHQ72_05835.
* 3'-CMP <=> Cytidine. 3'-CMP + H2O <=> Cytidine + Orthophosphate (R02370, EC 3.1.3.6). Catalysed by 5'/3'-nucleotidase: surE.
* 3-Hydroxyisovaleryl-CoA <=> 3-Methylcrotonyl-CoA. 3-Hydroxyisovaleryl-CoA <=> 3-Methylcrotonyl-CoA + H2O (R04137, EC 4.2.1.17). Catalysed by enoyl-CoA hydratase: IHQ72_35435; 3-hydroxyacyl-CoA dehydrogenase / enoyl-CoA hydratase / 3-hydroxybutyryl-CoA epimerase: IHQ72_35265.
* (2S,3S)-3-Hydroxy-2-methylbutanoyl-CoA <=> 2-Methylacetoacetyl-CoA. (2S,3S)-3-Hydroxy-2-methylbutanoyl-CoA + NAD+ <=> 2-Methylacetoacetyl-CoA + NADH + H+ (R04203, EC 1.1.1.35). Catalysed by 3-hydroxyacyl-CoA dehydrogenase / enoyl-CoA hydratase / 3-hydroxybutyryl-CoA epimerase: IHQ72_35265.
* (2S,3S)-3-Hydroxy-2-methylbutanoyl-CoA <=> 2-Methylbut-2-enoyl-CoA. (2S,3S)-3-Hydroxy-2-methylbutanoyl-CoA <=> 2-Methylbut-2-enoyl-CoA + H2O (R04204, EC 4.2.1.17). Catalysed by enoyl-CoA hydratase: IHQ72_35435; 3-hydroxyacyl-CoA dehydrogenase / enoyl-CoA hydratase / 3-hydroxybutyryl-CoA epimerase: IHQ72_35265.
* 2-Methylbut-2-enoyl-CoA <=> (S)-2-Methylbutanoyl-CoA. (S)-2-Methylbutanoyl-CoA + Acceptor <=> 2-Methylbut-2-enoyl-CoA + Reduced acceptor (R03172, EC 1.3.8.7). Catalysed by acyl-CoA dehydrogenase: IHQ72_01590, IHQ72_31170.
* 4-Carboxy-4-hydroxy-2-oxoadipate <=> (1E)-4-Oxobut-1-ene-1,2,4-tricarboxylate. 4-Carboxy-4-hydroxy-2-oxoadipate <=> (1E)-4-Oxobut-1-ene-1,2,4-tricarboxylate + H2O (R04478, EC 4.2.1.83). Catalysed by 4-oxalmesaconate hydratase: IHQ72_31400.
* Phenylpropanoate <=> cis-3-(Carboxy-ethyl)-3,5-cyclo-hexadiene-1,2-diol. Phenylpropanoate + Oxygen + NADH + H+ <=> cis-3-(Carboxy-ethyl)-3,5-cyclo-hexadiene-1,2-diol + NAD+ (R06782, EC 1.14.12.19). Catalysed by 3-phenylpropionate/trans-cinnamate dioxygenase ferredoxin reductase component: IHQ72_00215, IHQ72_01900, IHQ72_31380; 3-phenylpropionate/trans-cinnamate dioxygenase ferredoxin component: IHQ72_01905, IHQ72_11895, IHQ72_16255.
* 5-Hydroxyindoleacetaldehyde <=> 5-Hydroxyindoleacetate. 5-Hydroxyindoleacetaldehyde + NAD+ + H2O <=> 5-Hydroxyindoleacetate + H+ + NADH (R04903, EC 1.2.1.3). Catalysed by aldehyde dehydrogenase (NAD+): IHQ72_03005, IHQ72_21195, IHQ72_30235, IHQ72_30515.
* 5-Hydroxykynurenamine <=> 4,6-Dihydroxyquinoline. 5-Hydroxykynurenamine + H2O + Oxygen <=> 4,6-Dihydroxyquinoline + Ammonia + Hydrogen peroxide + H2O (R04908, EC 1.4.3.4). Catalysed by monoamine oxidase: IHQ72_04190, IHQ72_06825.
* 5-Hydroxykynurenamine <=> 5-Hydroxykynurenine. 5-Hydroxykynurenamine + CO2 <=> 5-Hydroxykynurenine (R04909, EC 4.1.1.28). Catalysed by aromatic-L-amino-acid/L-tryptophan decarboxylase: IHQ72_03800, IHQ72_20410.
* Se-Methyl-L-selenocysteine <=> Methaneselenol. Se-Methyl-L-selenocysteine + H2O <=> Pyruvate + Ammonia + Methaneselenol (R09366, EC 4.4.1.1). Catalysed by cystathionine gamma-lyase: IHQ72_03840, IHQ72_16835.
* L-Selenocystathionine <=> Selenohomocysteine. L-Selenocystathionine + H2O <=> Selenohomocysteine + Ammonia + Pyruvate (R04941, EC 4.4.1.13). Catalysed by cysteine-S-conjugate beta-lyase: IHQ72_25370.
* Selenohomocysteine <=> L-Selenomethionine. Selenohomocysteine + 5-Methyltetrahydropteroyltri-L-glutamate <=> L-Selenomethionine + Tetrahydropteroyltri-L-glutamate (R09365, EC 2.1.1.13). Catalysed by 5-methyltetrahydrofolate--homocysteine methyltransferase: IHQ72_17890, bmt, metH.
* L-Selenomethionine <=> Methaneselenol. L-Selenomethionine + H2O <=> Methaneselenol + Ammonia + 2-Oxobutanoate (R04770, EC 4.4.1.1, 4.4.1.11). Catalysed by cystathionine gamma-lyase: IHQ72_03840, IHQ72_16835; methionine-gamma-lyase: IHQ72_04085.
* L-Selenomethionine <=> Selenomethionyl-tRNA(Met). ATP + L-Selenomethionine + tRNA(Met) <=> AMP + Diphosphate + Selenomethionyl-tRNA(Met) (R04773, EC 6.1.1.10). Catalysed by methionyl-tRNA synthetase: IHQ72_21990.
* 2',3'-Cyclic GMP <=> Guanosine 3'-phosphate. 2',3'-Cyclic GMP + H2O <=> Guanosine 3'-phosphate (R05135, EC 3.1.4.16). Catalysed by 2',3'-cyclic-nucleotide 2'-phosphodiesterase: IHQ72_05835.
* Guanosine 3'-phosphate <=> Guanosine. Guanosine 3'-phosphate + H2O <=> Guanosine + Orthophosphate (R02148, EC 3.1.3.6). Catalysed by 5'/3'-nucleotidase: surE.
* trans-3-Chloroacrylic acid <=> trans-3-Chloroallyl aldehyde. trans-3-Chloroallyl aldehyde + H2O <=> trans-3-Chloroacrylic acid + 2 H+ (R05237, EC 1.2.1.3). Catalysed by aldehyde dehydrogenase (NAD+): IHQ72_03005, IHQ72_21195, IHQ72_30235, IHQ72_30515.
* trans-3-Chloroallyl aldehyde <=> trans-3-Chloro-2-propene-1-ol. trans-3-Chloro-2-propene-1-ol + NAD+ <=> trans-3-Chloroallyl aldehyde + NADH + H+ (R05233, EC 1.1.1.1). Catalysed by S-(hydroxymethyl)glutathione dehydrogenase / alcohol dehydrogenase: IHQ72_19760; alcohol dehydrogenase, propanol-preferring: IHQ72_18565.
* cis-3-Chloroacrylic acid <=> cis-3-Chloroallyl aldehyde. cis-3-Chloroallyl aldehyde + H2O <=> cis-3-Chloroacrylic acid + 2 H+ (R05238, EC 1.2.1.3). Catalysed by aldehyde dehydrogenase (NAD+): IHQ72_03005, IHQ72_21195, IHQ72_30235, IHQ72_30515.
* cis-3-Chloroallyl aldehyde <=> cis-3-Chloro-2-propene-1-ol. cis-3-Chloro-2-propene-1-ol + NAD+ <=> cis-3-Chloroallyl aldehyde + NADH + H+ (R05234, EC 1.1.1.1). Catalysed by S-(hydroxymethyl)glutathione dehydrogenase / alcohol dehydrogenase: IHQ72_19760; alcohol dehydrogenase, propanol-preferring: IHQ72_18565.
* Chloroacetic acid <=> Chloroacetaldehyde. Chloroacetaldehyde + NAD+ + H2O <=> Chloroacetic acid + NADH + H+ (R05286, EC 1.2.1.3). Catalysed by aldehyde dehydrogenase (NAD+): IHQ72_03005, IHQ72_21195, IHQ72_30235, IHQ72_30515.
* Chloroacetic acid <=> Glycolate. Chloroacetic acid + H2O <=> Glycolate + Hydrochloric acid (R05287, EC 3.8.1.2). Catalysed by 2-haloacid dehalogenase: IHQ72_21115, IHQ72_21230, IHQ72_25740, IHQ72_26595.
* 4-Chlorocatechol <=> 5-Chloro-2-hydroxymuconic semialdehyde. 4-Chlorocatechol + Oxygen <=> 5-Chloro-2-hydroxymuconic semialdehyde (R05406, EC 1.13.11.2). Catalysed by catechol 2,3-dioxygenase: IHQ72_23385.
* Biuret <=> Urea-1-carboxylate. Biuret + H2O <=> Urea-1-carboxylate + Ammonia (R05563, EC 3.5.1.84). Catalysed by biuret amidohydrolase: IHQ72_04990, IHQ72_30955.
* Cobalt-precorrin 3 <=> Cobalt-precorrin 4. Cobalt-precorrin 3 + S-Adenosyl-L-methionine <=> Cobalt-precorrin 4 + S-Adenosyl-L-homocysteine (R05809, EC 2.1.1.131). Catalysed by precorrin-3B C17-methyltransferase / cobalt-factor III methyltransferase: IHQ72_17475.
* L-Allothreonine <=> Glycine. L-Allothreonine <=> Glycine + Acetaldehyde (R06171, EC 4.1.2.48). Catalysed by threonine aldolase: IHQ72_10225.
* (R,R)-Tartaric acid <=> 2-Hydroxy-3-oxosuccinate. (R,R)-Tartaric acid + NAD+ <=> 2-Hydroxy-3-oxosuccinate + NADH + H+ (R06180, EC 1.1.1.93). Catalysed by tartrate dehydrogenase/decarboxylase / D-malate dehydrogenase: IHQ72_21100, IHQ72_21135.
* 1D-chiro-Inositol <=> 1-Keto-D-chiro-inositol. 1D-chiro-Inositol + NAD+ <=> 1-Keto-D-chiro-inositol + NADH + H+ (R09951, EC 1.1.1.369). Catalysed by myo-inositol 2-dehydrogenase / D-chiro-inositol 1-dehydrogenase: iolG.
* 1-Keto-D-chiro-inositol <=> 2,4,6/3,5-Pentahydroxycyclohexanone (R09952, EC 5.3.99.11). Catalysed by 2-keto-myo-inositol isomerase: IHQ72_34375.
* 2-Dehydro-3-deoxy-L-fuconate <=> 2,4-Diketo-3-deoxy-L-fuconate. 2-Dehydro-3-deoxy-L-fuconate + NAD+ <=> 2,4-Diketo-3-deoxy-L-fuconate + NADH + H+ (R10690, EC 1.1.1.434). Catalysed by 2-dehydro-3-deoxy-L-fuconate 4-dehydrogenase: IHQ72_03010.
* Propane <=> Propan-2-ol. Propane + NADH + H+ + Oxygen <=> Propan-2-ol + NAD+ + H2O (R10702, EC 1.14.13.227). Catalysed by propane 2-monooxygenase large subunit: IHQ72_18715; propane 2-monooxygenase small subunit: IHQ72_18725; propane monooxygenase reductase component: IHQ72_18720; propane monooxygenase coupling protein: IHQ72_18730.
* Propan-2-ol <=> Acetone. Propan-2-ol + NAD+ <=> Acetone + NADH + H+ (R10703, EC 1.1.1.-). Catalysed by NAD+-dependent secondary alcohol dehydrogenase Adh1: IHQ72_18750.
* 2-Aminoethylphosphonate <=> (2-Amino-1-hydroxyethyl)phosphonate. 2-Aminoethylphosphonate + 2-Oxoglutarate + Oxygen <=> (2-Amino-1-hydroxyethyl)phosphonate + Succinate + CO2 (R10724, EC 1.14.11.46). Catalysed by 2-aminoethylphosphonate dioxygenase: IHQ72_34060.
* (S)-2-Aminobutanoate <=> 2-Oxobutanoate. (S)-2-Aminobutanoate + 2-Oxoglutarate <=> 2-Oxobutanoate + L-Glutamate (R10991, EC 2.6.1.42). Catalysed by branched-chain amino acid aminotransferase: IHQ72_11990, IHQ72_26590.
* (S)-2-Aminobutanoate <=> gamma-L-Glutamyl-L-2-aminobutyrate. ATP + L-Glutamate + (S)-2-Aminobutanoate <=> ADP + Orthophosphate + gamma-L-Glutamyl-L-2-aminobutyrate (R10993, EC 6.3.2.2). Catalysed by glutamate---cysteine ligase: IHQ72_08725.
* gamma-L-Glutamyl-L-2-aminobutyrate <=> Ophthalmate. ATP + gamma-L-Glutamyl-L-2-aminobutyrate + Glycine <=> ADP + Orthophosphate + Ophthalmate (R10994, EC 6.3.2.3). Catalysed by glutathione synthase: gshB, IHQ72_18420.
* Acyl-[acyl-carrier protein] <=> Acyl phosphate. Acyl-[acyl-carrier protein] + Orthophosphate <=> Acyl phosphate + Acyl-carrier protein (R12240, EC 2.3.1.274). Catalysed by phosphate acyltransferase: plsX (IHQ72_24260).
* Triuret <=> 1-Carboxybiuret. Triuret + H2O <=> 1-Carboxybiuret + Ammonia (R13636, EC 3.5.2.-). Catalysed by triuret hydrolase: IHQ72_30965.
* Acyl-[acyl-carrier protein] + Malonyl-[acyl-carrier protein] <=> 3-Oxoacyl-[acyl-carrier protein] + CO2 + Acyl-carrier protein (R02768, EC 2.3.1.179, 2.3.1.41). Catalysed by 3-oxoacyl-[acyl-carrier-protein] synthase I: fabB, IHQ72_27265; 3-oxoacyl-[acyl-carrier-protein] synthase II: fabF, IHQ72_18255, IHQ72_18260.

## Other genes on the map
* ccoN (IHQ72_13190): cytochrome-c oxidase, cbb3-type subunit I [K00404; EC 7.1.1.9]
* ccoN (IHQ72_23900): cytochrome-c oxidase, cbb3-type subunit I [K00404; EC 7.1.1.9]
* IHQ72_31505: cbb3-type cytochrome c oxidase subunit I [K00404; EC 7.1.1.9]
* ccoN (IHQ72_31840): cytochrome-c oxidase, cbb3-type subunit I [K00404; EC 7.1.1.9]
* ccoO (IHQ72_13185): cytochrome-c oxidase, cbb3-type subunit II [K00405]
* ccoO (IHQ72_23905): cytochrome-c oxidase, cbb3-type subunit II [K00405]
* ccoO (IHQ72_31835): cytochrome-c oxidase, cbb3-type subunit II [K00405]
* ccoP (IHQ72_13175): cytochrome-c oxidase, cbb3-type subunit III [K00406]
* ccoP (IHQ72_23915): cytochrome-c oxidase, cbb3-type subunit III [K00406]
* ccoP (IHQ72_31825): cytochrome-c oxidase, cbb3-type subunit III [K00406]
* IHQ72_13180: cbb3-type cytochrome c oxidase subunit 3 [K00407]
* IHQ72_23910: cbb3-type cytochrome c oxidase subunit 3 [K00407]
* IHQ72_31830: cbb3-type cytochrome c oxidase subunit 3 [K00407]
* petA (IHQ72_11820): ubiquinol-cytochrome c reductase iron-sulfur subunit [K00411; EC 7.1.1.8]
* IHQ72_11825: cytochrome b N-terminal domain-containing protein [K00412]
* IHQ72_11830: cytochrome c1 [K00413]
* IHQ72_05430: F0F1 ATP synthase subunit alpha [K02111; EC 7.1.2.2, 7.2.2.1]
* atpD (IHQ72_05440): F0F1 ATP synthase subunit beta [K02112; EC 7.1.2.2, 7.2.2.1]
* IHQ72_05425: F0F1 ATP synthase subunit delta [K02113]
* IHQ72_05445: F0F1 ATP synthase subunit epsilon [K02114]
* IHQ72_05435: F0F1 ATP synthase subunit gamma [K02115]
* IHQ72_29215: cytochrome c oxidase assembly protein [K02258]
* ctaD (IHQ72_19420): cytochrome c oxidase subunit I [K02274; EC 7.1.1.9]
* ctaD (IHQ72_29230): cytochrome c oxidase subunit I [K02274; EC 7.1.1.9]
* coxB (IHQ72_19425): cytochrome c oxidase subunit II [K02275; EC 7.1.1.9]
* coxB (IHQ72_29235): cytochrome c oxidase subunit II [K02275; EC 7.1.1.9]
* IHQ72_19410: heme-copper oxidase subunit III family protein [K02276; EC 7.1.1.9]
* IHQ72_19415: cytochrome c oxidase subunit 3 [K02276; EC 7.1.1.9]
* IHQ72_29210: cytochrome c oxidase subunit 3 [K02276; EC 7.1.1.9]
* IHQ72_23740: RbsD/FucU family protein [K02431; EC 5.1.3.29]
* IHQ72_28595: transporter [K02431; EC 5.1.3.29]
* waaC (IHQ72_12335): lipopolysaccharide heptosyltransferase I [K02841; EC 2.4.99.23]
* waaF (IHQ72_12340): lipopolysaccharide heptosyltransferase II [K02843; EC 2.4.99.24]
* IHQ72_16855: penicillin-binding protein 2 [K03587; EC 3.4.16.4]
* mtgA (IHQ72_06410): monofunctional biosynthetic peptidoglycan transglycosylase [K03814; EC 2.4.99.28]
* IHQ72_12870: NAD(P)/FAD-dependent oxidoreductase [K03885; EC 1.6.5.9]
* IHQ72_22220: NAD(P)/FAD-dependent oxidoreductase [K03885; EC 1.6.5.9]
* IHQ72_09345: penicillin-binding protein [K05366; EC 2.4.99.28, 3.4.16.4]
* IHQ72_22900: penicillin-binding protein 1A [K05366; EC 2.4.99.28, 3.4.16.4]
* IHQ72_26505: penicillin-binding protein 1A [K05366; EC 2.4.99.28, 3.4.16.4]
* pbpC (IHQ72_16480): penicillin-binding protein 1C [K05367; EC 2.4.99.28]
* IHQ72_20595: D-alanyl-D-alanine carboxypeptidase [K07258; EC 3.4.16.4]
* IHQ72_21975: D-alanyl-D-alanine carboxypeptidase [K07258; EC 3.4.16.4]
* IHQ72_00320: cytochrome c family protein [K08738]
* IHQ72_02220: cytochrome c family protein [K08738]
* IHQ72_13705: cytochrome c family protein [K08738]
* IHQ72_19380: cytochrome c family protein [K08738]
* IHQ72_21035: c-type cytochrome [K08738]
* IHQ72_28455: hypothetical protein [K24108; EC 6.3.2.-]
* IHQ72_35175: glycosyltransferase [K29114; EC 2.4.1.-]
* IHQ72_08755: alpha-hydroxy-acid oxidizing protein [K29125; EC 1.1.5.15]

## Modules complete in this genome
* Valine/isoleucine biosynthesis, pyruvate => valine / 2-oxobutanoate => isoleucine (M00019)
* Serine biosynthesis, glycerate-3P => serine (M00020)
* Cysteine biosynthesis, serine => cysteine (M00021)
* Tryptophan biosynthesis, chorismate => tryptophan (M00023)
* Tetrahydrofolate biosynthesis, GTP => THF (M00126)
* C10-C20 isoprenoid biosynthesis, bacteria (M00364)
* Histidine biosynthesis, PRPP => histidine (M00026)
* Ornithine biosynthesis, glutamate => ornithine (M00028)
* Methionine degradation (M00035)
* Pyrimidine degradation, uracil => beta-alanine, thymine => 3-aminoisobutanoate (M00046)
* De novo purine biosynthesis, PRPP + glutamine => IMP (M00048)
* Adenine ribonucleotide biosynthesis, IMP => ADP,ATP (M00049)
* Guanine ribonucleotide biosynthesis, IMP => GDP,GTP (M00050)
* Pyrimidine ribonucleotide biosynthesis, UMP => UDP/UTP,CDP/CTP (M00052)
* Cytochrome c oxidase, cbb3-type (M00156)
* Polyamine biosynthesis, arginine => ornithine => putrescine (M00134)
* beta-Oxidation, acyl-CoA synthesis (M00086)
* Glucuronate degradation, glucuronate => pyruvate + glyceraldehyde-3P (M00061)
* ADP-LDmanHep biosynthesis, sedoheptulose-7P => ADP-LDmanHep (M00064)
* C1-unit interconversion, prokaryotes (M00140)
* Cysteine biosynthesis, homocysteine + serine => cysteine (M00338)
* Formaldehyde assimilation, ribulose monophosphate pathway (M00345)
* Histidine degradation, histidine => N-formiminoglutamate => glutamate (M00045)
* NADH:quinone oxidoreductase, prokaryotes (M00144)
* Succinate dehydrogenase, prokaryotes (M00149)
* Citrate cycle, first carbon oxidation, oxaloacetate => 2-oxoglutarate (M00010)
* Citrate cycle, second carbon oxidation, 2-oxoglutarate => oxaloacetate (M00011)
* Glyoxylate cycle (M00012)
* Glycolysis, core module involving three-carbon compounds (M00002)
* Gluconeogenesis, oxaloacetate => fructose-6P (M00003)
* Pentose phosphate pathway (Pentose phosphate cycle) (M00004)
* PRPP biosynthesis, ribose-5P => PRPP (M00005)
* Pentose phosphate pathway, oxidative phase, glucose-6P => ribulose-5P (M00006)
* Glycolysis (Embden-Meyerhof pathway), glucose => pyruvate (M00001)
* NAD biosynthesis, aspartate => quinolinate => NAD (M00115)
* Glutathione biosynthesis, glutamate => glutathione (M00118)
* Pentose phosphate pathway, non-oxidative phase, fructose-6P => ribose-5P (M00007)
* Entner-Doudoroff pathway, glucose-6P => glyceraldehyde-3P + pyruvate (M00008)
* Citrate cycle (TCA cycle, Krebs cycle) (M00009)
* Proline biosynthesis, glutamate => proline (M00015)
* Lysine biosynthesis, succinyl-DAP pathway, aspartate => lysine (M00016)
* Threonine biosynthesis, aspartate => homoserine => threonine (M00018)
* Coenzyme A biosynthesis, pantothenate => CoA (M00120)
* Biotin biosynthesis, pimeloyl-ACP/CoA => biotin (M00123)
* Propanoyl-CoA metabolism, propanoyl-CoA => succinyl-CoA (M00741)
* Cytochrome bc1 complex respiratory unit (M00151)
* Cytochrome c oxidase, prokaryotes (M00155)
* UDP-Glc biosynthesis, Glc => UDP-Glc (M00549)
* Galactonate degradation, De Ley-Doudoroff pathway, galactonate => glycerate-3P (M00552)
* Betaine biosynthesis, choline => betaine (M00555)
* Glycine cleavage system (M00621)
* Assimilatory nitrate reduction, nitrate => ammonia (M00531)
* Isoleucine biosynthesis, threonine => 2-oxobutanoate => isoleucine (M00570)
* F-type ATPase, prokaryotes and chloroplasts (M00157)
* Pentose phosphate pathway, archaea, fructose-6P => ribose-5P (M00580)
* Leucine biosynthesis, 2-oxoisovalerate => 2-oxoisocaproate (M00432)
* Fatty acid biosynthesis, initiation (M00082)
* Fatty acid biosynthesis, elongation (M00083)
* Pyruvate oxidation, pyruvate => acetyl-CoA (M00307)
* Phosphatidylcholine (PC) biosynthesis, PE => PC (M00091)
* Phosphatidylethanolamine (PE) biosynthesis, PA => PS => PE (M00093)
* Reductive pentose phosphate cycle (Calvin cycle) (M00165)
* CAM (Crassulacean acid metabolism), light (M00169)
* Nitrogen fixation, nitrogen => ammonia (M00175)
* Arginine biosynthesis, ornithine => arginine (M00844)
* Glycogen biosynthesis, glucose-1P => glycogen/starch (M00854)
* Lipoic acid biosynthesis, plants and bacteria, octanoyl-ACP => dihydrolipoyl-E2/H (M00881)
* Molybdenum cofactor biosynthesis, GTP => molybdenum cofactor (M00880)
* Betaine degradation, bacteria, betaine => pyruvate (M00975)
* Proline degradation, proline => glutamate (M00970)
* Guanine ribonucleotide degradation, GMP => Urate (M00959)
* Cobalamin biosynthesis, aerobic, uroporphyrinogen III => precorrin 2 => cobyrinate a,c-diamide (M00925)
* UDP-GlcNAc biosynthesis, prokaryotes, Fru-6P => UDP-GlcNAc (M00909)
* Adenine ribonucleotide degradation, AMP => Urate (M00958)
* Ectoine degradation, ectoine => aspartate (M00919)
* UDP-MurNAc biosynthesis, Fru-6P => UDP-MurNAc (M00995)
* GDP-L-Fuc biosynthesis, GDP-Man => GDP-L-Fuc (M01016)
* PreQ1 biosynthesis, GTP => 7-Aminomethyl-7-deazaguanine (M00988)
* UDP-Xyl/L-Ara biosynthesis, UDP-Glc => UDP-Xyl => UDP-L-Ala (M00997)
* UDP-GlcA/GalA biosynthesis, UDP-Glc => UDP-GlcA => UDP-GalA (M00999)
* UDP-ManNAcA biosynthesis, UDP-GlcNAc => UDP-ManNAcA (M01014)
* UDP-Galf biosynthesis, UDP-Glc => UDP-Galf (M01004)
* Sulfide oxidation, sulfide => sulfur (M00985)
